Glyoxylate and dicarboxylate metabolism in Mycobacterium saskatchewanense
Subsystem of 220927.3 (emmamglass/ProbioticsAndWomensHealth), a genome-scale metabolic model of Mycobacterium saskatchewanense. It holds 19 reactions and 62 genes.
The model file names no subsystems; reactions are grouped by the subsystem or pathway that their identifiers have in BiGG, VMH, KEGG or MetaCyc, so a group may be only a fragment of its pathway.
Identifiers like des:DSOUD_2790 are KEGG genes, often of other species, which seem to stand in for this genome's matching genes.

1. Aminomethyltransferase (rxn19763_c), EC 1.4.4.2, 1.8.1.4, 2.1.2.10
   Glycine + Tetrahydrofolate + NAD <-> 5-10-Methylenetetrahydrofolate + NADH + CO2 + NH3  (cytosol)
   Genes: des:DSOUD_2790 or gvi:glr3029 or mhad:B586_10115 or age:AA314_08926 or rru:Rru_A1878 or pag:PLES_30541 or nsr:NS506_03143 or cthm:CFE_2278 or ssan:NX02_15605 or mit:OCO_27160 or mshg:MSG_02592 or mkn:MKAN_18225

2. ICL (rxn38159_c), EC 4.1.3.1
   D-threo-Isocitric acid <-> Glyoxalate + Succinate  (cytosol)
   Genes: mtu:Rv0467 or mpa:MAP_1643

3. Glycolate dehydrogenase (NAD) (rxn34300_c), EC 1.1.1.26, 1.1.1.29, 1.1.99.14
   Glycolate + NAD <-> NADH + Glyoxalate + H+  (cytosol)
   Genes: mfj:MFLOJ_30330

4. Glyoxylate Carboxy-Lyase (Dimerizing; Tartronate-Semialdehyde-Forming) (rxn00010_c), EC 4.1.1.47
   2 Glyoxalate + H+ <-> Tartronate semialdehyde + CO2  (cytosol)
   Genes: mfj:MFLOJ_15360

5. (R)-Glycerate:NADP+ oxidoreductase (rxn01281_c), EC 1.1.1.60
   NADP + Glycerate <-> Tartronate semialdehyde + NADPH + H+  (cytosol)
   Genes: mfj:MFLOJ_43460 or mfj:MFLOJ_15350

6. 2-Hydroxy-3-Oxopropionate Reductase (rxn34233_c), EC 1.1.1.60
   NAD + Glycerate <-> NADH + H+ + Tartronate semialdehyde  (cytosol)
   Genes: mfj:MFLOJ_43460 or mfj:MFLOJ_15350

7. Hydroxypyruvate Aldose-Ketose-Isomerase (rxn01015_c), EC 5.3.1.22
   Hydroxypyruvate <-> Tartronate semialdehyde  (cytosol)
   Genes: mfj:MFLOJ_15340

8. (2S)-ethylmalonyl-CoA epimerase (rxn16825_c), EC 5.1.99.1
   Ethylmalonyl-CoA <-> (2R)-ethylmalonyl-CoA  (cytosol)
   Genes: pcaf:DSC91_002430 or mpa:MAP_2437 or tmr:Tmar_1727

9. CAT (rxn31381_c), EC 1.11.1.21, 1.11.1.6
   2 H2O2 -> 2 H2O + O2  (cytosol)
   Genes: mshg:MSG_00124 or nfa:NFA_27070 or mavi:RC58_10495 or mshg:MSG_04711 or rsa:RSal33209_0845 or mfj:MFLOJ_13440

10. (3R)-3-Hydroxybutanoyl-CoA hydro-lyase (rxn30763_c), EC 4.2.1.55
   (R)-3-Hydroxybutanoyl-CoA <-> H2O + Crotonyl-CoA  (cytosol)
   Genes: gak:X907_0954 or dwd:DSCW_55620 or gom:D7316_03230 or roa:Pd630_LPD06943 or mxa:MXAN_3019

11. D-Ribulose 1,5-bisphosphate carboxy-lyase (dimerizing) (rxn25701_c), EC 4.1.1.-, 4.1.1.39
   D-Ribulose 1,5-bisphosphate + O2 -> 2 H+ + 3-Phosphoglycerate + 2-Phosphoglycolate  (cytosol)
   Genes: mll:B1R94_18940 or mll:B1R94_18935

12. Phosphoglycolate Phosphatase, Glyoxysomal (rxn35247_c), EC 3.1.3.18
   2-Phosphoglycolate + H2O -> Phosphate + Glycolate  (cytosol)
   Genes: amih:CO731_04652 or msg:MSMEI_4297 or cgy:CGLY_10085 or mmal:CKJ54_09820 or ngf:FRF71_01825

13. (S)-2-Hydroxy-Acid Oxidase (rxn34231_c), EC 1.1.3.15
   O2 + Glycolate -> H2O2 + Glyoxalate  (cytosol)
   Genes: mll:B1R94_23770 or mmal:CKJ54_06350 or mchi:AN480_11090 or rha:RHA1_ro03227

14. Oxalate Decarboxylase (rxn34248_c), EC 4.1.1.2
   Oxalate + H+ -> CO2 + Formate  (cytosol)
   Genes: rpt:Rpal_1526 or mfj:MFLOJ_58290 or gog:C1280_34625

15. Nad+ Oxidoreductase (rxn33328_c), EC 1.17.1.9, 1.2.1.2
   NAD + Formate -> NADH + CO2  (cytosol)
   Genes: mav:MAV_0422 or mshg:MSG_00146 or mfj:MFLOJ_15440 or mesp:C1M53_09345 or msm:MSMEG_3521 or crs:FQB35_02855 or rpi:Rpic_4643 or atu:Atu1548 or acia:SE86_04150 or mshg:MSG_00144

16. Oxalate:CoA ligase (AMP-forming) (rxn01135_c), EC 6.2.1.8
   ATP + CoA + Oxalate -> PPi + AMP + H+ + Oxalyl-CoA  (cytosol)
   Genes: shy:SHJG_1066

17. Oxalyl-Coa Carboxy-Lyase (Formyl-Coa-Forming) (rxn01395_c), EC 4.1.1.8
   Oxalyl-CoA + H+ -> Formyl-CoA + CO2  (cytosol)
   Genes: mauu:NCTC10437_05557 or mfj:MFLOJ_15500 or mmm:W7S_25140

18. rxn03440 (rxn03440_c), EC 4.2.1.148
   L-erythro-3-Methylmalyl-CoA <-> H2O + Mesaconyl-CoA  (cytosol)
   Genes: cyy:CPC19_06535

19. Glycolaldehyde Dehydrogenase (rxn31785_c), EC 1.2.1.21
   H2O + NAD + Glycolaldehyde -> NADH + 2 H+ + Glycolate  (cytosol)